One subsystem of AGORA2 Pseudomonas fluorescens LMG 5329, a genome-scale metabolic model of Pseudomonas fluorescens LMG 5329, version 2.01: 10 reactions and 35 genes.
Reactions are grouped by the subsystem they have in other AGORA2 strains.

- L-alanine <-> D-alanine in the cytoplasm. Alanine Racemase (EC 5.1.1.1), encoded by 1324332.3.923.peg.
- 2 D-alanine + ATP -> ADP + D-Alanyl-D-alanine + H+ + phosphate in the cytoplasm. D-alanine--D-alanine ligase (EC 6.3.2.4), no gene assigned.
- D-alanine + FAD + H2O -> FADH2 + Ammonium + Pyruvate in the cytoplasm. D-Amino acid dehydrogenase (EC 1.4.99.1), encoded by K814_RS26275 or K814_RS08595.
- 2-methyl-3-oxopropanoate + L-alanine <-> (S)-3-aminoisobutyric acid + Pyruvate in the cytoplasm. ala-L[c]:3-oxopropanoate aminotransferase (EC 2.6.1.18), encoded by K814_RS03720 or K814_RS19005.
- N(omega)-(L-Arginino)succinate <-> L-arginine + Fumarate in the cytoplasm. Argininosuccinate Lyase (EC 4.3.2.1), encoded by 1324332.3.1393_26.peg or 1324332.3.2938_26.peg or 1324332.3.3690_25.peg or 1324332.3.952_26.peg.
- L-aspartate + ATP + L-citrulline -> AMP + N(omega)-(L-Arginino)succinate + H+ + Diphosphate in the cytoplasm. Argininosuccinate Synthase (EC 6.3.4.5), encoded by 1324332.3.3642_23.peg.
- L-aspartate + ATP + L-glutamine + H2O -> AMP + L-asparagine + L-glutamate + H+ + Diphosphate in the cytoplasm. Asparagine Synthase (Glutamine-Hydrolysing) (EC 6.3.5.4), encoded by 1324332.3.3321_11.peg or 1324332.3.5514_11.peg.
- L-asparagine + H2O -> L-aspartate + Ammonium in the cytoplasm. L-Asparagine Amidohydrolase / Cyanoamino Acid Metabolism / Nitrogen Metabolism Ec:3.5.1.1 Ec:3.5.1.38, encoded by 1324332.3.2189_15.peg or 1324332.3.2268_15.peg.
- L-aspartate -> Fumarate + Ammonium in the cytoplasm. L-aspartase (EC 4.3.1.1), encoded by K814_RS19965.
- 2-Oxoglutarate + L-aspartate <-> L-glutamate + Oxaloacetate in the cytoplasm. Aspartate Transaminase (EC 2.6.1.1), encoded by 1324332.3.121.peg or 1324332.3.164.peg or 1324332.3.1922.peg or 1324332.3.1969.peg or 1324332.3.2184.peg or 1324332.3.2438.peg or 1324332.3.2657.peg or 1324332.3.3116.peg or 1324332.3.3188.peg or 1324332.3.3205.peg or 1324332.3.3542.peg or 1324332.3.3937.peg or 1324332.3.4103.peg or 1324332.3.4931.peg or 1324332.3.5326.peg or 1324332.3.5610.peg or 1324332.3.5826.peg or 1324332.3.5842.peg or 1324332.3.6135.peg or 1324332.3.915.peg.

Subsystem: Alanine and aspartate metabolism